Cardiolipin Biosynthesis CL(18:4(6Z,9Z,12Z,15Z)/20:4(5Z,8Z,11Z,14Z)/20:2(11Z,14Z)/18:1(9Z)) (PW251816)

Organism: Homo sapiens
Category: Metabolic

Summary:
Cardiolipin (CL) is an important component of the inner mitochondrial membrane where it constitutes about 20% of the total lipid composition. It is essential for the optimal function of numerous enzymes that are involved in mitochondrial energy metabolism (Wikipedia). Cardiolipin biosynthesis occurs mainly in the mitochondria, but there also exists an alternative synthesis route for CDP-diacylglycerol that takes place in the endoplasmic reticulum. This second route may supplement this pathway. All membrane-localized enzymes are coloured dark green in the image. First, dihydroxyacetone phosphate (or glycerone phosphate) from glycolysis is used by the cytosolic enzyme glycerol-3-phosphate dehydrogenase [NAD(+)] to synthesize sn-glycerol 3-phosphate. Second, the mitochondrial outer membrane enzyme glycerol-3-phosphate acyltransferase esterifies an acyl-group to the sn-1 position of sn-glycerol 3-phosphate to form 1-acyl-sn-glycerol 3-phosphate (lysophosphatidic acid or LPA). Third, the enzyme 1-acyl-sn-glycerol-3-phosphate acyltransferase converts LPA into phosphatidic acid (PA or 1,2-diacyl-sn-glycerol 3-phosphate) by esterifying an acyl-group to the sn-2 position of the glycerol backbone. PA is then transferred to the inner mitochondrial membrane to continue cardiolipin synthesis. Fourth, magnesium-dependent phosphatidate cytidylyltransferase catalyzes the conversion of PA into CDP-diacylglycerol. Fifth, CDP-diacylglycerol--glycerol-3-phosphate 3-phosphatidyltransferase synthesizes phosphatidylglycerophosphate (PGP). Sixth, phosphatidylglycerophosphatase and protein-tyrosine phosphatase dephosphorylates PGP to form phosphatidylglycerol (PG). Last, cardiolipin synthase catalyzes the synthesis of cardiolipin by transferring a phosphatidyl group from a second CDP-diacylglycerol to PG. It requires a divalent metal cation cofactor.

Reactions among these elements:
1. Dihydroxyacetone phosphate + NADH => Glycerol 3-phosphate + NAD; enzyme: Glycerol-3-phosphate dehydrogenase [NAD(+)], cytoplasmic (GPD1)
2. Stearidonoyl-CoA + Glycerol 3-phosphate => Coenzyme A + LysoPA(18:4(6Z,9Z,12Z,15Z)/0:0); enzyme: Glycerol-3-phosphate acyltransferase (GPAM)
3. LysoPA(18:4(6Z,9Z,12Z,15Z)/0:0) + Arachidonyl-CoA => Coenzyme A + PA(18:4(6Z,9Z,12Z,15Z)/20:4(5Z,8Z,11Z,14Z)); enzyme: 1-Acyl-sn-glycerol-3-phosphate acyltransferase epsilon

Proteins:
Glycerol-3-phosphate dehydrogenase [NAD(+)], cytoplasmic (GPD1, P21695); 1-Acyl-sn-glycerol-3-phosphate acyltransferase epsilon (AGPAT5, Q9NUQ2); Phosphatidate cytidylyltransferase 2 (CDS2, O95674); CDP-diacylglycerol--glycerol-3-phosphate 3-phosphatidyltransferase, mitochondrial (PGS1, Q32NB8); Phosphatidylglycerophosphatase and protein-tyrosine phosphatase 1 (PTPMT1, Q8WUK0); Cardiolipin synthase (CRLS1, Q9UJA2); Glycerol-3-phosphate acyltransferase

Genes in the diagram:
GPAM

Metabolites:
Arachidonyl-CoA; Coenzyme A; Cytidine monophosphate; Cytidine triphosphate; Dihydroxyacetone phosphate; Glycerol 3-phosphate; Hydrogen Ion; LysoPA(18:4(6Z,9Z,12Z,15Z)/0:0); NAD; NADH; PA(18:4(6Z,9Z,12Z,15Z)/20:4(5Z,8Z,11Z,14Z)); PG(16:0/16:0); Phosphate; Pyrophosphate; Stearidonoyl-CoA; Water

References:
PMID 16678169, PMID 21173190, PMID 22409430, PMID 16460752